One subsystem of NeL2_transposed_filled_constrained (YahyaFarooqi/AntiGEM), a genome-scale metabolic model of Bacillus subtilis subsp. subtilis str. 168: 4 reactions and 4 genes.
The model file names no subsystems; reactions are grouped by the subsystem or pathway that their identifiers have in BiGG, VMH, KEGG or MetaCyc, so a group may be only a fragment of its pathway.

1. Deoxyribose-phosphate aldolase, EC 4.1.2.4
   Acetaldehyde + Glyceraldehyde 3-phosphate => 2-Deoxy-D-ribose 5-phosphate  (cytosol)
   Genes: deoC [BSU39420]

2. Phosphopentomutase 2 (deoxyribose), EC 5.4.2.7
   2-Deoxy-D-ribose 5-phosphate => 2-Deoxy-D-ribose 1-phosphate  (cytosol)
   Genes: deoB [BSU23500]

3. Fructose-1-phosphate kinase, EC 2.7.1.56
   ATP + D-Fructose 1-phosphate => ADP + D-Fructose 1,6-bisphosphate + H+  (cytosol)
   Genes: fruK [BSU14390]

4. Phosphoglucomutase, EC 5.4.2.2, 5.4.2.8, 5.4.2.5
   D-Glucose 6-phosphate => D-Glucose 1-phosphate  (cytosol)
   Genes: glmM [BSU01770]

Subsystem: Alternate Carbon Metabolism